Lactobacillus rhamnosus strain 943_LRHA (Tjmoutinho/Lactobacillus), a genome-scale metabolic model of Lacticaseibacillus rhamnosus: subsystems with one or two reactions
The model file names no subsystems; reactions are grouped by the subsystem or pathway that their identifiers have in BiGG, VMH, KEGG or MetaCyc, so a group may be only a fragment of its pathway.

Limonene and pinene degradation
- H2O + NAD + trans-2-Methyl-5-isopropylhexa-2,5-dienal <-> NADH + 2 H+ + trans-2-Methyl-5-isopropylhexa-2,5-dienoic acid in the cytosol. trans-2-Methyl-5-isopropylhexa-2,5-dienal dehydrogenase (EC 1.2.1.-), encoded by 47715__SBML_DOTvSBML_DOT__peg_._1014.
- H2O + NAD + cis-2-Methyl-5-isopropylhexa-2,5-dienal <-> NADH + 2 H+ + cis-2-Methyl-5-isopropylhexa-2,5-dienoic acid in the cytosol. cis-2-Methyl-5-isopropylhexa-2,5-dienal dehydrogenase (EC 1.2.1.-), encoded by 47715__SBML_DOTvSBML_DOT__peg_._1014.

S-adenosyl-L-methionine cycle I
- S-Ribosylhomocysteine -> Homocysteine + 4-5-dihydroxy-2-3-pentanedione in the cytosol. S-ribosylhomocysteine lyase (EC 4.4.1.21), encoded by 47715__SBML_DOTvSBML_DOT__peg_._1372.

superpathway of purines degradation in plants
- H2O + H+ + Guanosine <-> NH3 + Xanthosine in the cytosol. Guanosine aminohydrolase (EC 3.5.4.15), encoded by 47715__SBML_DOTvSBML_DOT__peg_._1592.

glycerol-3-phosphate to cytochrome bo oxidase electron transfer
- Glycerol-3-phosphate + Ubiquinone-8 -> Glycerone-phosphate + Ubiquinol-8 in the cytosol. sn-glycerol 3-phosphate:ubiquinone-8 oxidoreductase (EC 1.1.5.3, 1.1.99.5), encoded by 47715__SBML_DOTvSBML_DOT__peg_._1211.
- Glycerol-3-phosphate + 2-Demethylmenaquinone 8 -> Glycerone-phosphate + 2-Demethylmenaquinol 8 in the cytosol. anaerobic glycerol-3-phosphate dehydrogenase (EC 1.1.5.3, 1.1.99.5), encoded by 47715__SBML_DOTvSBML_DOT__peg_._1211.

superpathway of (Kdo)2-lipid A biosynthesis
- D-Arabinose5-phosphate <-> D-Ribulose5-phosphate in the cytosol. D-arabinose-5-phosphate aldose-ketose-isomerase (EC 5.3.1.13), encoded by 47715__SBML_DOTvSBML_DOT__peg_._1925.

(aminomethyl)phosphonate degradation
- H2O + PPi -> 2 Phosphate + H+ in the cytosol. diphosphate phosphohydrolase (EC 3.6.1.1), encoded by 47715__SBML_DOTvSBML_DOT__peg_._1605.

beta-Alanine metabolism
- H2O + N-Acetyl-beta-alanine <-> Acetate + beta-Alanine in the cytosol. N-Acetyl-beta-alanine amidohydrolase (EC 3.5.1.21), encoded by 47715__SBML_DOTvSBML_DOT__peg_._1461 or 47715__SBML_DOTvSBML_DOT__peg_._464.
- beta-Alanyl-CoA <-> NH3 + Acrylyl-CoA in the cytosol. beta-alanyl-CoA ammonia-lyase (acryloyl-CoA-forming) (EC 4.3.1.6), encoded by 47715__SBML_DOTvSBML_DOT__peg_._1085.

Phosphonate and phosphinate metabolism
- CTP + Ciliatine <-> PPi + H+ + CMPciliatine in the cytosol. CTP:ethanolamine-phosphate cytidylyltransferase (EC 2.7.7.14), encoded by 47715__SBML_DOTvSBML_DOT__peg_._748.

2-deoxy-D-glucose 6-phosphate degradation
- NAD + 2-Deoxy-D-gluconate <-> NADH + H+ + 3-Dehydro-2-deoxy-D-gluconate in the cytosol. 2-deoxy-D-gluconate 3-dehydrogenase (EC 1.1.1.125), encoded by 47715__SBML_DOTvSBML_DOT__peg_._1924.

pyruvate fermentation to opines
- H2O + NAD + beta-Alanopine <-> NADH + Pyruvate + H+ + beta-Alanine in the cytosol. N-(D-1-carboxyethyl)-beta-alanine:NAD+ oxidoreductase (beta-alanine-forming) (EC 1.5.1.26), encoded by 47715__SBML_DOTvSBML_DOT__peg_._931.

Fatty Acid Degradation
- 2 Acetyl-CoA <-> CoA + Acetoacetyl-CoA in the cytosol. Acetyl-CoA:acetyl-CoA C-acetyltransferase (EC 2.3.1.9), encoded by 47715__SBML_DOTvSBML_DOT__peg_._2604 or 47715__SBML_DOTvSBML_DOT__peg_._2604.
- NAD + 1-Alcohol <-> NADH + H+ + RCHO in the cytosol. primary_alcohol:NAD+ oxidoreductase (EC 1.1.1.1, 1.1.1.71), encoded by 47715__SBML_DOTvSBML_DOT__peg_._1379 or 47715__SBML_DOTvSBML_DOT__peg_._2267.

Steroid biosynthesis
- S-Adenosyl-L-methionine + Cycloartenol <-> S-Adenosyl-homocysteine + H+ + 24-Methylenecycloartanol in the cytosol. rxn07312 (EC 2.1.1.41), encoded by 47715__SBML_DOTvSBML_DOT__peg_._932.
- S-Adenosyl-L-methionine + Zymosterol <-> S-Adenosyl-homocysteine + H+ + Fecosterol in the cytosol. S-Adenosyl-L-methionine:zymosterol C-methyltransferase (EC 2.1.1.41), encoded by 47715__SBML_DOTvSBML_DOT__peg_._932.

fructan biosynthesis
- 2 Sucrose <-> D-Glucose + 1F-beta-D-Fructosylsucrose in the cytosol. sucrose:sucrose 1'-beta-D-fructosyltransferase (EC 2.4.1.99), encoded by 47715__SBML_DOTvSBML_DOT__peg_._1463 or 47715__SBML_DOTvSBML_DOT__peg_._2003.

glycerol degradation I
- Glycerol [cytosol] <-> Glycerol [extracellular]. glycerol transport in/out via diffusion reversible, encoded by 47715__SBML_DOTvSBML_DOT__peg_._1210 or 47715__SBML_DOTvSBML_DOT__peg_._2519.

citrate lyase activation
- ATP + Dephospho-CoA <-> Adenine + 2'-(5''-triphosphoribosyl)-3'-dephospho-CoA in the cytosol. ATP:3'-dephospho-CoA 5-triphosphoribosyltransferase (EC 2.4.2.52, 2.7.8.25), encoded by 47715__SBML_DOTvSBML_DOT__peg_._1193.

Clavulanic acid biosynthesis
- L-Arginine + Glyceraldehyde3-phosphate <-> Phosphate + H+ + L-N2-(2-Carboxyethyl)arginine in the cytosol. rxn03762 (EC 2.5.1.66), encoded by 47715__SBML_DOTvSBML_DOT__peg_._1046.

Aminobenzoate degradation
- H2O + Benzamide -> NH3 + Benzoate in the cytosol. Acylamide aminohydrolase (EC 3.5.1.4), encoded by 47715__SBML_DOTvSBML_DOT__peg_._2463.

Synthesis and degradation of ketone bodies
- H2O + Acetyl-CoA + Acetoacetyl-CoA -> CoA + H+ + HMG-CoA in the cytosol. acetyl-CoA:acetoacetyl-CoA C-acetyltransferase (thioester-hydrolysing, carboxymethyl-forming) (EC 2.3.3.10, 4.1.3.5), encoded by 47715__SBML_DOTvSBML_DOT__peg_._2606.

Arachidonic acid metabolism
- 2 GSH + 15(S)-HPETE <-> H2O + Oxidized glutathione + 15(S)-HETE in the cytosol. Glutathione: 15-HPETE oxidoreductase (EC 1.11.1.9), encoded by 47715__SBML_DOTvSBML_DOT__peg_._3111.
- 2 GSH + 5(S)-HPETE <-> H2O + Oxidized glutathione + 5-HETE in the cytosol. Glutathione: 5-HPETE oxidoreductase (EC 1.11.1.9), encoded by 47715__SBML_DOTvSBML_DOT__peg_._3111.

Ether lipid metabolism
- CMP + 2 H+ + Plasmenylethanolamine <-> CDPethanolamine + 1-Alkenyl-2-acylglycerol in the cytosol. rxn07261 (EC 2.7.8.1), encoded by 47715__SBML_DOTvSBML_DOT__peg_._677.
- CDPethanolamine + 1-Alkyl-2-acylglycerol <-> CMP + 2 H+ + 1-Alkyl-2-acylglycerophosphoethanolamine in the cytosol. CDPethanolamine:1-alkyl-2-acylglycerol ethanolaminephosphotransferase (EC 2.7.8.1), encoded by 47715__SBML_DOTvSBML_DOT__peg_._677.

Lipoic acid metabolism
- ATP + Lipoate <-> PPi + Lipoyl-AMP in the cytosol. ATP:lipoate adenylyltransferase (EC 2.7.7.63), encoded by 47715__SBML_DOTvSBML_DOT__peg_._2421.

succinoglycan biosynthesis
- UDP-galactose + Undecaprenylphosphate <-> UMP + alpha-D-Galactosyl-diphosphoundecaprenol in the cytosol. UDP galactose:undecaprenyl-phosphate galactose phosphotransferase (EC 2.7.8.6), encoded by 47715__SBML_DOTvSBML_DOT__peg_._1413.

Selenocompound metabolism
- H+ + Selenophosphate + L-Seryl-tRNA(Sec) <-> Phosphate + L-Selenocysteinyl-tRNA(Sec) in the cytosol. selenophosphate:L-seryl-tRNASec selenium transferase (EC 2.9.1.1), encoded by 47715__SBML_DOTvSBML_DOT__peg_._2387 or 47715__SBML_DOTvSBML_DOT__peg_._754.

Ascorbate and aldarate metabolism
- H2O + L-Ascorbate 6-phosphate -> 3-keto-L-gulonate-6-phosphate in the cytosol. L-ascorbate 6-phosphate lactonase (EC 3.1.1.-), encoded by 47715__SBML_DOTvSBML_DOT__peg_._2021 or 47715__SBML_DOTvSBML_DOT__peg_._2087.
- Phosphate + H+ + GDP-L-galactose <-> GDP + L-Galactose 1-phosphate in the cytosol. rxn07493 (EC 2.7.7.-, 2.7.7.69), encoded by 47715__SBML_DOTvSBML_DOT__peg_._935.

Polycyclic aromatic hydrocarbon degradation
- H2O + NAD + 1-Hydroxy-2-naphthaldehyde <-> NADH + 2 H+ + 1-Hydroxy-2-naphthoate in the cytosol. rxn03921 (EC 1.2.1.-), encoded by 47715__SBML_DOTvSBML_DOT__peg_._1014.
- H2O + NAD + o-Formylbenzoic acid <-> NADH + 2 H+ + Phthalate in the cytosol. 2-formylbenzoate:NAD+ oxidoreductase (EC 1.2.1.78), encoded by 47715__SBML_DOTvSBML_DOT__peg_._1014.

Lysine degradation
- 2-Oxo-6-aminocaproate -> H2O + H+ + delta1-Piperideine-2-carboxylate in the cytosol. 6-Amino-2-oxohexanoate cyclation, no gene assigned.
- H2O + NADP + Lysopine <-> NADPH + Pyruvate + L-Lysine + H+ in the cytosol. N2-(D-1-carboxylethyl)-L-lysine:NADP+ oxidoreductase (L-lysine-forming) (EC 1.5.1.16), encoded by 47715__SBML_DOTvSBML_DOT__peg_._1460.

Flavone and flavonol biosynthesis
- S-Adenosyl-L-methionine + Apigenin <-> S-Adenosyl-homocysteine + H+ + Acacetin in the cytosol. S-Adenosyl-L-methionine:5,7,4'-trihydroxyflavone 4'-O-methyltransferase (EC 2.1.1.75), encoded by 47715__SBML_DOTvSBML_DOT__peg_._1289.

rubber biosynthesis
- Isopentenyldiphosphate + Farnesyldiphosphate -> PPi + H+ + trans,trans,cis-Geranylgeranyl diphosphate in the cytosol. Farnesyl diphosphate:Isopentenyl diphosphate farnesyl cistransferase (EC 2.5.1.-), encoded by 47715__SBML_DOTvSBML_DOT__peg_._1849.

Nitrogen metabolism
- H2O + NADP + Nitrite <-> NADPH + H+ + Nitrate in the cytosol. nitrite:NADP+ oxidoreductase (EC 1.7.1.2, 1.7.1.3), encoded by 47715__SBML_DOTvSBML_DOT__peg_._3094.

sophoraflavanone G biosynthesis
- DMAPP + Leachianone G <-> PPi + H+ + Sophoraflavanone G in the cytosol. dimethylallyl-diphosphate:leachianone-G 2''-dimethylallyltransferase (EC 2.5.1.71), encoded by 47715__SBML_DOTvSBML_DOT__peg_._1503.

glycerol degradation V
- Phosphoenolpyruvate + Glycerone <-> Pyruvate + Glycerone-phosphate in the cytosol. Phosphoenolpyruvate:glycerone phosphotransferase (EC 2.7.1.121), encoded by 47715__SBML_DOTvSBML_DOT__peg_._11 or 47715__SBML_DOTvSBML_DOT__peg_._11 or 47715__SBML_DOTvSBML_DOT__peg_._12 or 47715__SBML_DOTvSBML_DOT__peg_._13.

heterolactic fermentation
- NAD + 6-Phospho-D-gluconate <-> NADH + CO2 + D-Ribulose5-phosphate in the cytosol. rxn11040 (EC 1.1.1.343, 1.1.1.44), encoded by 47715__SBML_DOTvSBML_DOT__peg_._179 or 47715__SBML_DOTvSBML_DOT__peg_._742.

ATP biosynthesis
- ADP [cytosol] + Phosphate [cytosol] + 4 H+ [extracellular] <-> H2O [cytosol] + ATP [cytosol] + 3 H+ [cytosol]. F(1)-ATPase (EC 3.6.3.14, 7.1.2.2), encoded by 47715__SBML_DOTvSBML_DOT__peg_._1198 and 47715__SBML_DOTvSBML_DOT__peg_._1199 and 47715__SBML_DOTvSBML_DOT__peg_._1200 and 47715__SBML_DOTvSBML_DOT__peg_._1202 and 47715__SBML_DOTvSBML_DOT__peg_._1203.

D-Alanine metabolism
- L-Alanine <-> D-Alanine in the cytosol. alanine racemase (EC 5.1.1.1), encoded by 47715__SBML_DOTvSBML_DOT__peg_._248 or 47715__SBML_DOTvSBML_DOT__peg_._1493.
- ATP + 2 D-Alanine -> ADP + Phosphate + H+ + Ala-Ala in the cytosol. D-AlanineD-Alanine ligase (ADP-forming) (EC 6.3.2.4), no gene assigned.

Lipopolysaccharide biosynthesis
- CTP + KDO -> PPi + H+ + CMP-KDO in the cytosol. CTP:3-deoxy-D-manno-octulosonate cytidylyltransferase (EC 2.7.7.38), encoded by 47715__SBML_DOTvSBML_DOT__peg_._1850.

superpathway of methylglyoxal degradation
- D-Lactate + Ubiquinone-8 -> Pyruvate + Ubiquinol-8 in the cytosol. D-lactate dehydrogenase (EC 1.1.-.-, 1.1.2.4, 1.1.5.-), encoded by 47715__SBML_DOTvSBML_DOT__peg_._2848 or 47715__SBML_DOTvSBML_DOT__peg_._3034 or 47715__SBML_DOTvSBML_DOT__peg_._724.

aerobic respiration I (cytochrome c)
- NADH + H+ + Ubiquinone-8 -> NAD + Ubiquinol-8 in the cytosol. dihydronicotinamide adenine dinucleotide-coenzyme Q reductase (EC 1.6.5.2, 1.6.5.3, 1.6.5.9), encoded by 47715__SBML_DOTvSBML_DOT__peg_._1051.

dibenzothiophene desulfurization
- H2O + 2'-Hydroxybiphenyl-2-sulfinate <-> Sulfite + 2-Biphenylol in the cytosol. 2'-hydroxybiphenyl-2-sulfinate sulfohydrolase (EC 3.13.1.3), encoded by 47715__SBML_DOTvSBML_DOT__peg_._1937 or 47715__SBML_DOTvSBML_DOT__peg_._2073 or 47715__SBML_DOTvSBML_DOT__peg_._2074.

lactose degradation II
- H2O + 3-Ketolactose <-> beta-D-Glucose + 3-Keto-beta-D-galactose in the cytosol. 3-Ketolactose galactohydrolase (EC 3.2.1.23), encoded by 47715__SBML_DOTvSBML_DOT__peg_._465.

Carotenoid biosynthesis
- Violaxanthin <-> Neoxanthin in the cytosol. violaxanthin-neoxanthin isomerase (epoxide-opening) (EC 5.3.99.9), encoded by 47715__SBML_DOTvSBML_DOT__peg_._1337 or 47715__SBML_DOTvSBML_DOT__peg_._46.
- 9'-cis-Neoxanthin <-> 9-cis-Violaxanthin in the cytosol. violaxanthin-neoxanthin isomerase (epoxide-opening) (EC 5.3.99.9), encoded by 47715__SBML_DOTvSBML_DOT__peg_._1337 or 47715__SBML_DOTvSBML_DOT__peg_._46.

Cyanoamino acid metabolism
- (Z)-Phenylacetaldehyde oxime <-> H2O + Benzyl cyanide in the cytosol. (Z)-phenylacetaldehyde-oxime hydro-lyase (EC 4.99.1.7), encoded by 47715__SBML_DOTvSBML_DOT__peg_._248.

ophiobolin F biosynthesis
- Isopentenyldiphosphate + Geranylgeranyl diphosphate -> PPi + H+ + pendp in the cytosol. geranylgeranyl-diphosphate:isopentenyl-diphosphate transtransferase (EC 2.5.1.81), encoded by (47715__SBML_DOTvSBML_DOT__peg_._89 or 47715__SBML_DOTvSBML_DOT__peg_._973) or 47715__SBML_DOTvSBML_DOT__peg_._90.

Metabolism of xenobiotics by cytochrome P450
- NADH + H+ + Chloral hydrate <-> H2O + NAD + Trichloroethanol in the cytosol. Trichloroethanol:NAD+ oxidoreductase (EC 1.1.1.1), encoded by 47715__SBML_DOTvSBML_DOT__peg_._1379 or 47715__SBML_DOTvSBML_DOT__peg_._2267.

Glycosphingolipid biosynthesis - ganglio series
- CMP-N-acetylneuraminate + GM3 <-> CMP + H+ + GD3 in the cytosol. CMP-N-acetylneuraminate:alpha-N-acetylneuraminyl-2,3-beta-D-galactoside alpha-2,8-N-acetylneuraminyltransferase (EC 2.4.99.8), encoded by 47715__SBML_DOTvSBML_DOT__peg_._1792.
- H2O + GM1 <-> Galactose + GM2 in the cytosol. D-Galactosyl-N-acetyl-D-galactosaminyl-(N-acetylneuraminyl)-D- galactosyl-D-glucosylceramide galactohydrolase (EC 3.2.1.23), encoded by 47715__SBML_DOTvSBML_DOT__peg_._465.

Benzoate degradation
- H+ + 4-Carboxymuconolactone -> CO2 + 3-oxoadipate-enol-lactone in the cytosol. 4-Carboxymuconolactone carboxy-lyase (EC 4.1.1.44), encoded by 47715__SBML_DOTvSBML_DOT__peg_._2780 or 47715__SBML_DOTvSBML_DOT__peg_._2781.
- H2O + NADP + CO2 + Quinol -> NADPH + O2 + 2 H+ + 4-Hydroxybenzoate in the cytosol. 4-hydroxybenzoate,NADPH:oxygen oxidoreductase (1-hydroxylating, decarboxylating) (EC 1.14.13.64), no gene assigned.

long-chain fatty acid activation
- ATP + CoA + ocdca -> PPi + AMP + H+ + strcoa in the cytosol. acyl-coenzyme A ligase (EC 6.2.1.3), encoded by 47715__SBML_DOTvSBML_DOT__peg_._403.
- ATP + CoA + Myristic acid -> PPi + AMP + H+ + Myristoyl-CoA in the cytosol. acyl-coenzyme A ligase (EC 6.2.1.3), encoded by 47715__SBML_DOTvSBML_DOT__peg_._403.

vicianin bioactivation
- Mandelonitrile + Vicianose <-> H2O + (R)-Vicianin in the cytosol. rxn02604 (EC 3.2.1.119), encoded by 47715__SBML_DOTvSBML_DOT__peg_._1913 or 47715__SBML_DOTvSBML_DOT__peg_._2089 or 47715__SBML_DOTvSBML_DOT__peg_._2110.

L-lysine biosynthesis V
- NADPH + H+ + N2-Acetyl-L-aminoadipyl-delta-phosphate -> NADP + Phosphate + N2-Acetyl-L-aminoadipate semialdehyde in the cytosol. rxn04658 (EC 1.2.1.-), encoded by 47715__SBML_DOTvSBML_DOT__peg_._1014.

superpathway of cytosolic glycolysis (plants), pyruvate dehydrogenase and TCA cycle
- NAD + CoA + 2-Oxoglutarate <-> NADH + CO2 + Succinyl-CoA in the cytosol. 2-Oxoglutarate dehydrogenase complex (EC 1.2.1.M9, 1.2.4.2, 1.8.1.4), encoded by 47715__SBML_DOTvSBML_DOT__peg_._2540.

Drug metabolism - other enzymes
- PRPP + 5-FU <-> PPi + 5-Fluorouridine monophosphate in the cytosol. 5-fluorouridine monophosphate:diphosphate phospho-alpha-D-ribosyl-transferase (EC 2.4.2.10), encoded by 47715__SBML_DOTvSBML_DOT__peg_._337.
- H2O + H+ + 5'-Deoxy-5-fluorocytidine <-> NH3 + Doxifluridine in the cytosol. 5'-deoxy-5-fluorocytidine aminohydrolase (EC 3.5.4.5), encoded by 47715__SBML_DOTvSBML_DOT__peg_._1789.

Styrene degradation
- H2O + Acrylamide -> NH3 + Acrylate in the cytosol. AMID5 (EC 3.5.1.4), encoded by 47715__SBML_DOTvSBML_DOT__peg_._2463.

C5-Branched dibasic acid metabolism
- CO2 + 2-Oxobutyrate <-> H+ + Methyloxaloacetate in the cytosol. methyloxaloacetate carboxy-lyase (2-oxobutanoate-forming) (EC 4.1.1.3), encoded by 47715__SBML_DOTvSBML_DOT__peg_._2442.

Tyrosine metabolism
- O2 + 2 p-hydroxyphenylpyruvate <-> 2 CO2 + 2 4-Hydroxyphenylacetate in the cytosol. 4-Hydroxyphenylpyruvate:oxygen oxidoreductase (decarboxylating) (EC 1.2.3.13), encoded by 47715__SBML_DOTvSBML_DOT__peg_._1344 or 47715__SBML_DOTvSBML_DOT__peg_._2608.
- NAD + 3,4-Dihydroxyphenylethyleneglycol <-> NADH + H+ + 3,4-Dihydroxymandelaldehyde in the cytosol. 3,4-Dihydroxyphenylethyleneglycol:NAD+ oxidoreductase (EC 1.1.1.1), encoded by 47715__SBML_DOTvSBML_DOT__peg_._1379 or 47715__SBML_DOTvSBML_DOT__peg_._2267.

sedoheptulose bisphosphate bypass
- ATP + Sedoheptulose7-phosphate <-> ADP + H+ + Sedoheptulose 1,7-bisphosphate in the cytosol. ATP:Sedoheptulose 7-phosphate 1-phosphotransferase (EC 2.7.1.11), encoded by 47715__SBML_DOTvSBML_DOT__peg_._2624 or 47715__SBML_DOTvSBML_DOT__peg_._2789.

pentose phosphate pathway (oxidative branch) I
- NADP + D-glucose-6-phosphate <-> NADPH + H+ + 6-phospho-D-glucono-1-5-lactone in the cytosol. D-glucose-6-phosphate:NADP+ 1-oxidoreductase (EC 1.1.1.363, 1.1.1.49), encoded by 47715__SBML_DOTvSBML_DOT__peg_._1381.

2'-deoxymugineic acid phytosiderophore biosynthesis
- 3 S-Adenosyl-L-methionine <-> 4 H+ + 3 5-Methylthioadenosine + Nicotianamine in the cytosol. S-adenosyl-L-methionine:S-adenosyl-L-methionine 3-amino-3-carboxypropyltransferase (EC 2.5.1.43), encoded by 47715__SBML_DOTvSBML_DOT__peg_._918 or 47715__SBML_DOTvSBML_DOT__peg_._919.

superpathway of pentose and pentitol degradation
- D-Arabinonate <-> H2O + 2-Dehydro-3-deoxy-D-xylonate in the cytosol. D-Arabinonate hydro-lyase (EC 4.2.1.5), encoded by 47715__SBML_DOTvSBML_DOT__peg_._8.

superpathway of chorismate metabolism
- 1-4-Dihydroxy-2-naphthoate + Farnesylfarnesylgeraniol -> CO2 + PPi + 2-Demethylmenaquinol 8 in the cytosol. 1,4-dihydroxy-2-naphthoate octaprenyltransferase (EC 2.5.1.74), no gene assigned.
- S-Adenosyl-L-methionine + 2-Demethylmenaquinol 8 -> S-Adenosyl-homocysteine + H+ + Menaquinol 8 in the cytosol. S-adenosylmethione:2-demthylmenaquinole methyltransferase (menaquinone 8) (EC 2.1.1.163), no gene assigned.

L-isoleucine degradation I
- NAD + CoA + 3MOP -> NADH + CO2 + 2-Methylbutyryl-CoA in the cytosol. (S)-3-methyl-2-oxopentanoate:NAD+ 2-oxidoreductase (CoA-methylbutanoylating) (EC 1.2.1.-, 1.2.1.25), no gene assigned.

L-leucine degradation I
- NAD + CoA + 4MOP -> NADH + CO2 + Isovaleryl-CoA in the cytosol. 4-methyl-2-oxopentanoate:NAD+ oxidoreductase (CoA-mehtylpropanoylating) (EC 1.2.1.25), no gene assigned.

enterobacterial common antigen biosynthesis
- UDP-N-acetylglucosamine + Undecaprenylphosphate -> UMP + Undecaprenyl diphospho N-acetyl-glucosamine in the cytosol. UDP-N-acetyl-D-glucosamine:undecaprenyl-phosphate N-acetyl-D-glucosamine phosphotransferase (EC 2.7.8.33), no gene assigned.

glycine betaine biosynthesis IV (from glycine)
- S-Adenosyl-homocysteine + H+ + BET -> S-Adenosyl-L-methionine + Dimethylglycine in the cytosol. S-adenosyl-L-methionine:N,N-dimethylglycine N-methyltransferase (EC 2.1.1.-, 2.1.1.157, 2.1.1.161), no gene assigned.
- S-Adenosyl-homocysteine + H+ + Dimethylglycine -> S-Adenosyl-L-methionine + Sarcosine in the cytosol. S-adenosyl-L-methionine:sarcosine N-methyltransferase (EC 2.1.1.-, 2.1.1.156, 2.1.1.157), no gene assigned.

poly(ribitol phosphate) wall teichoic acid biosynthesis I (B. subtilis)
- UDP-N-acetyl-D-mannosamine + Undecaprenyl diphospho N-acetyl-glucosamine -> UDP + N-Acetyl-beta-D-mannosaminyl-1,4-N-acetyl-D- glucosaminyldiphosphoundecaprenol in the cytosol. UDP-N-acetyl-D-mannosamine:N-acetyl-beta-D-glucosaminyldiphosphoundecaprenol beta-1,4-N-acetylmannosaminyltransferase (EC 2.4.1.187), no gene assigned.